A KEGG organism pathway
Organism: Blattabacterium sp. (Nauphoeta cinerea) (Prokaryotes > Bacteria > Bacteroidota > Blattabacterium)
Derived from the reference map by orthology, which does not show that the pathway is active here.

## Genes
- K645_2501: Exonuclease RNAse T And DNA Polymerase III [K02342; EC 2.7.7.7]
- K645_1446: DNA Polymerase III Subunit Alpha [K02337; EC 2.7.7.7]
- K645_2786: DNA polymerase III subunit gamma/tau [K02343; EC 2.7.7.7]
- K645_261: DNA polymerase III subunit beta [K02338; EC 2.7.7.7]
- K645_766: Replicative DNA helicase [K02314; EC 5.6.2.3]
- K645_1616: DNA primase [K02316; EC 2.7.7.101]
- K645_2396: Ribonuclease H [K03469; EC 3.1.26.4]
- K645_1541: DNA ligase [K01972; EC 6.5.1.2]

The pathway described above: DNA replication - Blattabacterium sp. (Nauphoeta cinerea)
KEGG pathway blu03030
Class: Genetic Information Processing > Replication and repair
